Butirosin and neomycin biosynthesis in Methanohalobium evestigatum (strain DSM 3721 / OCM 161 / Z-7303)
Subsystem of Path2Models BMID000000140336, a genome-scale metabolic model of Methanohalobium evestigatum (strain DSM 3721 / OCM 161 / Z-7303). It holds 2 reactions and 6 genes.
The model assigns no subsystems; reactions are grouped by the KEGG pathway of their KEGG reaction, so a group may be only a fragment of its pathway. Arrows are two-way because the pipeline did not curate directions.

1. FMNH2:NADP+ oxidoreductase (MNXR55424_i), EC 1.5.1.-, 1.5.1.29, 1.5.1.38, 1.5.1.39
   2 H(+) + flavin mononucleotide + NADPH <-> FMNH2 + NADP(+)  (intracellular)
   Genes: MetaCyc_GHG3_982_MONOMER or MetaCyc_GHG3_1975_MONOMER or MetaCyc_GHG3_2027_MONOMER or MetaCyc_GHG3_2189_MONOMER or MetaCyc_GHG3_2201_MONOMER
   KEGG R05706

2. FMNH2:NAD+ oxidoreductase (MNXR55427_i), EC 1.5.1.-, 1.5.1.29, 1.5.1.39, 1.5.1.41, 1.5.1.42
   2 H(+) + NADH(2-) + flavin mononucleotide <-> FMNH2 + NAD(+)  (intracellular)
   Genes: MetaCyc_GHG3_1454_MONOMER
   KEGG R05705

Genes: MetaCyc_GHG3_982_MONOMER, MetaCyc_GHG3_1975_MONOMER, MetaCyc_GHG3_2027_MONOMER, MetaCyc_GHG3_2189_MONOMER, MetaCyc_GHG3_2201_MONOMER, MetaCyc_GHG3_1454_MONOMER